# Citrate cycle (TCA cycle) - Bacillus amyloliquefaciens TA208
KEGG pathway baz00020
Organism: Bacillus amyloliquefaciens TA208 (Prokaryotes > Bacteria > Bacilli > Bacillus)
Projected from a reference pathway through KEGG orthologs, so not all of it need apply to this organism.
Class: Metabolism > Carbohydrate metabolism

Citrate cycle (TCA cycle, Krebs cycle) (module M00009, complete in this genome)
1. Acetyl-CoA + Oxaloacetate <=> Citrate. Citrate + CoA <=> Acetyl-CoA + H2O + Oxaloacetate (R00351, EC 2.3.3.1, 2.3.3.5). Catalysed by citrate synthase: citZ (BAMTA208_14315), citA (BAMTA208_04415), prpC3 (BAMTA208_12375).
2. Citrate <=> Isocitrate. Citrate <=> cis-Aconitate + H2O (R01325, EC 4.2.1.3). Catalysed by aconitate hydratase: citB (BAMTA208_08085). Then: Isocitrate <=> cis-Aconitate + H2O (R01900, EC 4.2.1.3). Catalysed by aconitate hydratase: citB. Alternatively: Citrate <=> Isocitrate (R01324, EC 4.2.1.3). Catalysed by aconitate hydratase: citB.
3. Isocitrate => 2-Oxoglutarate. Isocitrate + NADP+ <=> Oxalosuccinate + NADPH + H+ (R01899, EC 1.1.1.42). Catalysed by isocitrate dehydrogenase: icd (BAMTA208_14310). Then: Oxalosuccinate <=> 2-Oxoglutarate + CO2 (R00268, EC 1.1.1.42). Catalysed by isocitrate dehydrogenase: icd. Alternatively: Isocitrate + NADP+ <=> 2-Oxoglutarate + CO2 + NADPH + H+ (R00267, EC 1.1.1.42). Catalysed by isocitrate dehydrogenase: icd.
4. 2-Oxoglutarate + Enzyme N6-(lipoyl)lysine => [Dihydrolipoyllysine-residue succinyltransferase] S-succinyldihydrolipoyllysine. 2-Oxoglutarate + Thiamin diphosphate <=> 3-Carboxy-1-hydroxypropyl-ThPP + CO2 (R00621, EC 1.2.4.2). Catalysed by 2-oxoglutarate dehydrogenase E1 component: odhA (BAMTA208_07475). Then: 3-Carboxy-1-hydroxypropyl-ThPP + Enzyme N6-(lipoyl)lysine <=> [Dihydrolipoyllysine-residue succinyltransferase] S-succinyldihydrolipoyllysine + Thiamin diphosphate (R03316, EC 1.2.4.2). Catalysed by 2-oxoglutarate dehydrogenase E1 component: odhA. Alternatively: 2-Oxoglutarate + Enzyme N6-(lipoyl)lysine <=> [Dihydrolipoyllysine-residue succinyltransferase] S-succinyldihydrolipoyllysine + CO2 (R01700, EC 1.2.4.2). Catalysed by 2-oxoglutarate dehydrogenase E1 component: odhA.
5. [Dihydrolipoyllysine-residue succinyltransferase] S-succinyldihydrolipoyllysine <=> Succinyl-CoA + Enzyme N6-(dihydrolipoyl)lysine. Succinyl-CoA + Enzyme N6-(dihydrolipoyl)lysine <=> CoA + [Dihydrolipoyllysine-residue succinyltransferase] S-succinyldihydrolipoyllysine (R02570, EC 2.3.1.61). Catalysed by 2-oxoglutarate dehydrogenase E2 component (dihydrolipoamide succinyltransferase): odhB (BAMTA208_07480).
6. Enzyme N6-(dihydrolipoyl)lysine <=> Enzyme N6-(lipoyl)lysine. Enzyme N6-(dihydrolipoyl)lysine + NAD+ <=> Enzyme N6-(lipoyl)lysine + NADH + H+ (R07618, EC 1.8.1.4). Catalysed by dihydrolipoyl dehydrogenase: acoL (BAMTA208_03760), lpdV (BAMTA208_12335), pdhD (BAMTA208_09840).
7. Succinyl-CoA <=> Succinate. ATP + Succinate + CoA <=> ADP + Orthophosphate + Succinyl-CoA (R00405, EC 6.2.1.5). Catalysed by succinyl-CoA synthetase alpha subunit: sucD (BAMTA208_09100); succinyl-CoA synthetase beta subunit: sucC (BAMTA208_09105).
8. Succinate <=> Fumarate. Quinone + Succinate <=> Hydroquinone + Fumarate (R02164, EC 1.3.5.1). Catalysed by succinate dehydrogenase flavoprotein subunit: sdhA (BAMTA208_13970); succinate dehydrogenase iron-sulfur subunit: sdhB (BAMTA208_13965); succinate dehydrogenase cytochrome b subunit: sdhC (BAMTA208_13975).
9. Fumarate <=> (S)-Malate. (S)-Malate <=> Fumarate + H2O (R01082, EC 4.2.1.2). Catalysed by fumarate hydratase, class II: fumC (BAMTA208_16720).
10. (S)-Malate <=> Oxaloacetate. (S)-Malate + NAD+ <=> Oxaloacetate + NADH + H+ (R00342, EC 1.1.1.37). Catalysed by malate dehydrogenase: mdh (BAMTA208_14305).

Pyruvate oxidation, pyruvate => acetyl-CoA (module M00307, complete in this genome)
1. Pyruvate + Thiamin diphosphate => 2-(alpha-Hydroxyethyl)thiamine diphosphate. Pyruvate + Thiamin diphosphate <=> 2-(alpha-Hydroxyethyl)thiamine diphosphate + CO2 (R00014, EC 1.2.4.1). Catalysed by pyruvate dehydrogenase E1 component subunit alpha: pdhA (BAMTA208_09855); pyruvate dehydrogenase E1 component subunit beta: pdhB (BAMTA208_09850).
2. 2-(alpha-Hydroxyethyl)thiamine diphosphate + Enzyme N6-(lipoyl)lysine <=> [Dihydrolipoyllysine-residue acetyltransferase] S-acetyldihydrolipoyllysine + Thiamin diphosphate (R03270, EC 1.2.4.1). Catalysed by pyruvate dehydrogenase E1 component subunit alpha: pdhA; pyruvate dehydrogenase E1 component subunit beta: pdhB.
3. [Dihydrolipoyllysine-residue acetyltransferase] S-acetyldihydrolipoyllysine <=> Acetyl-CoA + Enzyme N6-(dihydrolipoyl)lysine. Acetyl-CoA + Enzyme N6-(dihydrolipoyl)lysine <=> CoA + [Dihydrolipoyllysine-residue acetyltransferase] S-acetyldihydrolipoyllysine (R02569, EC 2.3.1.12). Catalysed by pyruvate dehydrogenase E2 component (dihydrolipoyllysine-residue acetyltransferase): acoC (BAMTA208_03755), pdhC (BAMTA208_09845).
  Alternative to steps 1-3: Pyruvate => Acetyl-CoA. Pyruvate + CoA + NAD+ <=> Acetyl-CoA + CO2 + NADH + H+ (R00209, EC 1.2.1.104). Catalysed by pyruvate dehydrogenase E1 component subunit alpha: pdhA; pyruvate dehydrogenase E1 component subunit beta: pdhB; dihydrolipoyl dehydrogenase: acoL, lpdV, pdhD; pyruvate dehydrogenase E2 component (dihydrolipoyllysine-residue acetyltransferase): acoC, pdhC.
4. Enzyme N6-(dihydrolipoyl)lysine <=> Enzyme N6-(lipoyl)lysine. Reaction R07618 (acoL, lpdV, pdhD), as in step 6 of module M00009.

Further reactions
  Oxaloacetate => Phosphoenolpyruvate. ATP + Oxaloacetate <=> ADP + Phosphoenolpyruvate + CO2 (R00341, EC 4.1.1.49). Catalysed by phosphoenolpyruvate carboxykinase (ATP): pckA (BAMTA208_14975).
  Pyruvate => Oxaloacetate. ATP + Pyruvate + HCO3- <=> ADP + Orthophosphate + Oxaloacetate (R00344, EC 6.4.1.1). Catalysed by pyruvate carboxylase: pycA (BAMTA208_09725).

Modules complete in this genome
  Citrate cycle, first carbon oxidation, oxaloacetate => 2-oxoglutarate (M00010)
  Citrate cycle, second carbon oxidation, 2-oxoglutarate => oxaloacetate (M00011)
  Gluconeogenesis, oxaloacetate => fructose-6P (M00003)
  Citrate cycle (TCA cycle, Krebs cycle) (M00009)
  Pyruvate oxidation, pyruvate => acetyl-CoA (M00307)
  Methylcitrate cycle (M00982)
